A KEGG organism pathway
Organism: Burkholderia mallei 6 (Prokaryotes > Bacteria > Betaproteobacteria > Burkholderia)
The steps and any description are KEGG's general ones. This genome's genes are matched to them by orthology.

[Genes]
* cysE (DM78_1964): serine O-acetyltransferase [K00640; EC 2.3.1.30]
* DM78_3647: bacterial transferase hexapeptide family protein [K00640; EC 2.3.1.30]
* DM78_4532: hypothetical protein [K00640; EC 2.3.1.30]

Name of this pathway: Exopolysaccharide biosynthesis - Burkholderia mallei 6
KEGG pathway bmae00543
Class: Metabolism > Glycan biosynthesis and metabolism
